A KEGG organism pathway
Organism: Rhodococcus sp. H-CA8f (Prokaryotes > Bacteria > Actinomycetota > Rhodococcus)
Genes are placed on KEGG's reference pathway by orthology. The organism may not use every step.
Only part of this genome's gene assignments is listed here. (part 6 of 9)

[Further reactions]
(R)-3-Hydroxybutanoyl-CoA <=> Poly-beta-hydroxybutyrate. n (R)-3-Hydroxybutanoyl-CoA <=> Poly-beta-hydroxybutyrate + n CoA (R04254, EC 2.3.1.304). Catalysed by poly[(R)-3-hydroxyalkanoate] polymerase subunit PhaC: CPI83_05890.
3-Oxopropanoate <=> beta-Alanine. beta-Alanine + 2-Oxoglutarate <=> 3-Oxopropanoate + L-Glutamate (R00908, EC 2.6.1.19). Catalysed by 4-aminobutyrate aminotransferase / (S)-3-amino-2-methylpropionate transaminase / 5-aminovalerate transaminase: gabT.
Propanoyl-CoA <=> Propanoyl phosphate. Propanoyl-CoA + Orthophosphate <=> Propanoyl phosphate + CoA (R00921, EC 2.3.1.8). Catalysed by phosphate acetyltransferase: CPI83_21820.
Propanoyl-CoA <=> 2-Methylacetoacetyl-CoA. Propanoyl-CoA + Acetyl-CoA <=> CoA + 2-Methylacetoacetyl-CoA (R00927, EC 2.3.1.16). Catalysed by acetyl-CoA acyltransferase: CPI83_02080, CPI83_02800, CPI83_04370, CPI83_04815, CPI83_04825, CPI83_15695, CPI83_22075, CPI83_24615, CPI83_24780, CPI83_28180.
Propanoyl-CoA <=> Enzyme N6-(S-propyldihydrolipoyl)lysine. Propanoyl-CoA + Enzyme N6-(dihydrolipoyl)lysine <=> CoA + Enzyme N6-(S-propyldihydrolipoyl)lysine (R10998, EC 2.3.1.168). Catalysed by 2-oxoisovalerate dehydrogenase E2 component (dihydrolipoyl transacylase): CPI83_00385, CPI83_10280.
2-Chloro-3-oxoadipate <=> 2,5-Dichloro-4-oxohex-2-enedioate. 2,5-Dichloro-4-oxohex-2-enedioate + 2 NADH + 2 H+ <=> 2-Chloro-3-oxoadipate + Hydrochloric acid + 2 NAD+ (R06848, EC 1.3.1.32). Catalysed by maleylacetate reductase: CPI83_01110, CPI83_24865.
2,5-Dichloro-4-oxohex-2-enedioate <=> 2,5-Dichloro-carboxymethylenebut-2-en-4-olide. 2,5-Dichloro-carboxymethylenebut-2-en-4-olide + H2O <=> 2,5-Dichloro-4-oxohex-2-enedioate (R06835, EC 3.1.1.45). Catalysed by carboxymethylenebutenolidase: CPI83_02900, CPI83_03780.
Fumarate <=> L-Aspartate. L-Aspartate <=> Fumarate + Ammonia (R00490, EC 4.3.1.1). Catalysed by aspartate ammonia-lyase: aspA (CPI83_02010), aspA (CPI83_04015).
L-Glutamate <=> L-Glutamine. L-Glutamine + H2O <=> L-Glutamate + Ammonia (R00256, EC 3.5.1.2, 6.3.5.5). Catalysed by glutaminase: glsA (CPI83_15735); carbamoyl-phosphate synthase large subunit: carB; carbamoyl-phosphate synthase small subunit: CPI83_15055; phosphoribosylformylglycinamidine synthase subunit PurQ / glutaminase: CPI83_24010.
L-Glutamate <=> D-Glutamate (R00260, EC 5.1.1.3). Catalysed by glutamate racemase: CPI83_20315.
2-Oxoglutarate <=> L-Glutamate. 2 L-Glutamate + NADP+ <=> L-Glutamine + 2-Oxoglutarate + NADPH + H+ (R00114, EC 1.4.1.13). Catalysed by glutamate synthase (NADPH) large chain: CPI83_01850, CPI83_13335, CPI83_28630; glutamate synthase (NADPH) small chain: gltD.
L-Glutamate <=> (S)-1-Pyrroline-5-carboxylate. (S)-1-Pyrroline-5-carboxylate + NAD+ + 2 H2O <=> L-Glutamate + NADH + H+ (R00707, EC 1.2.1.88). Catalysed by 1-pyrroline-5-carboxylate dehydrogenase: pruA.
2-Oxoglutarate <=> L-Glutamate. L-Glutamate + NAD+ + H2O <=> 2-Oxoglutarate + Ammonia + NADH + H+ (R00243, EC 1.4.1.2). Catalysed by glutamate dehydrogenase: CPI83_04710, CPI83_11065.
L-erythro-4-Hydroxyglutamate <=> L-1-Pyrroline-3-hydroxy-5-carboxylate. L-1-Pyrroline-3-hydroxy-5-carboxylate + NAD+ + 2 H2O <=> L-erythro-4-Hydroxyglutamate + NADH + H+ (R04444, EC 1.2.1.88). Catalysed by 1-pyrroline-5-carboxylate dehydrogenase: pruA.
L-erythro-4-Hydroxyglutamate <=> L-1-Pyrroline-3-hydroxy-5-carboxylate. L-1-Pyrroline-3-hydroxy-5-carboxylate + NADP+ + 2 H2O <=> L-erythro-4-Hydroxyglutamate + NADPH + H+ (R04445, EC 1.2.1.88). Catalysed by 1-pyrroline-5-carboxylate dehydrogenase: pruA.
L-erythro-4-Hydroxyglutamate <=> L-4-Hydroxyglutamate semialdehyde. L-erythro-4-Hydroxyglutamate + NADH + H+ <=> L-4-Hydroxyglutamate semialdehyde + NAD+ + H2O (R05051, EC 1.2.1.88). Catalysed by 1-pyrroline-5-carboxylate dehydrogenase: pruA.
Glyoxylate <=> Glycolate. Glycolate + Acceptor <=> Glyoxylate + Reduced acceptor (R00476, EC 1.1.99.14). Catalysed by glycolate dehydrogenase FAD-linked subunit: CPI83_00015, CPI83_04675, CPI83_09760, CPI83_15965, CPI83_23020.
Pyridoxine <=> Pyridoxine phosphate. ATP + Pyridoxine <=> ADP + Pyridoxine phosphate (R01909, EC 2.7.1.35). Catalysed by pyridoxine kinase: thiD (CPI83_13875).
Hydroxypyruvate <=> 2-Hydroxy-3-oxopropanoate (R01394, EC 5.3.1.22). Catalysed by hydroxypyruvate isomerase: CPI83_19065.
Glycine <=> L-Threonine. L-Threonine <=> Glycine + Acetaldehyde (R00751, EC 4.1.2.48). Catalysed by threonine aldolase: CPI83_02115.
L-Aspartate <=> D-Aspartate (R00491, EC 5.1.1.13). Catalysed by aspartate racemase: CPI83_02835.
(S)-Lactate <=> Acetate. (S)-Lactate + Oxygen <=> Acetate + CO2 + H2O (R00319, EC 1.13.12.4). Catalysed by lactate 2-monooxygenase: CPI83_27575.
Acetate <=> Acetyl adenylate. ATP + Acetate <=> Diphosphate + Acetyl adenylate (R00316, EC 6.2.1.1). Catalysed by acetyl-CoA synthetase: CPI83_01480, CPI83_17100, acs.
Acetyl adenylate <=> Acetyl-CoA. Acetyl adenylate + CoA <=> AMP + Acetyl-CoA (R00236, EC 6.2.1.1). Catalysed by acetyl-CoA synthetase: CPI83_01480, CPI83_17100, acs.
Acetaldehyde <=> Acetate. Acetaldehyde + NAD+ + H2O <=> Acetate + NADH + H+ (R00710, EC 1.2.1.3). Catalysed by aldehyde dehydrogenase (NAD+): CPI83_13165, CPI83_23760, CPI83_26290.
Acetaldehyde <=> Acetate. Acetaldehyde + NADP+ + H2O <=> Acetate + NADPH + H+ (R00711, EC 1.2.1.-). Catalysed by aldehyde dehydrogenase: CPI83_20125.
Acetyl phosphate <=> Acetate. Acetyl phosphate + H2O <=> Acetate + Orthophosphate (R00317, EC 3.6.1.7). Catalysed by acylphosphatase: CPI83_17375.
Pyruvate <=> Acetyl-CoA. Pyruvate + CoA + NAD+ <=> Acetyl-CoA + CO2 + NADH + H+ (R00209, EC 1.2.1.104). Catalysed by pyruvate dehydrogenase E1 component: aceE (CPI83_11890), CPI83_28590; dihydrolipoyl dehydrogenase: lpdA; pyruvate dehydrogenase E2 component (dihydrolipoyllysine-residue acetyltransferase): CPI83_05170, CPI83_07295, sucB (CPI83_12185).
Pyruvate <=> (S)-Lactate. (S)-Lactate + NAD+ <=> Pyruvate + NADH + H+ (R00703, EC 1.1.1.27). Catalysed by L-lactate dehydrogenase: CPI83_09175.
Pyruvate <=> L-Cysteine. L-Cysteine + H2O <=> Hydrogen sulfide + Pyruvate + Ammonia (R00782, EC 4.4.1.1, 4.4.1.28). Catalysed by cystathionine gamma-lyase: CPI83_17475; L-cysteine desulfidase: CPI83_20810.
L-Cystine <=> Thiocysteine. L-Cystine + H2O <=> Pyruvate + Ammonia + Thiocysteine (R02408, EC 4.4.1.1). Catalysed by cystathionine gamma-lyase: CPI83_17475.
D-Alanine <=> D-Alanyl-D-alanine. ATP + 2 D-Alanine <=> ADP + Orthophosphate + D-Alanyl-D-alanine (R01150, EC 6.3.2.4). Catalysed by D-alanine-D-alanine ligase: CPI83_17470.
Pyruvate <=> Mercaptopyruvate. Mercaptopyruvate + Thioredoxin <=> Hydrogen sulfide + Pyruvate + Thioredoxin disulfide (R03105, EC 2.8.1.2). Catalysed by thiosulfate/3-mercaptopyruvate sulfurtransferase: CPI83_06175, CPI83_10320, CPI83_12050, CPI83_18685, CPI83_23070.
Pyruvate <=> Acetate. Pyruvate + Ubiquinone + H2O <=> Acetate + Ubiquinol + CO2 (R03145, EC 1.2.5.1). Catalysed by pyruvate dehydrogenase (quinone): CPI83_12625.
L-Cysteine + [Enzyme]-cysteine <=> [Enzyme]-S-sulfanylcysteine. [Enzyme]-cysteine + L-Cysteine <=> [Enzyme]-S-sulfanylcysteine + L-Alanine (R07460, EC 2.8.1.7). Catalysed by cysteine desulfurase: CPI83_08620, CPI83_17680.
3-Sulfino-L-alanine <=> Hypotaurine. 3-Sulfino-L-alanine <=> Hypotaurine + CO2 (R02466, EC 4.1.1.15). Catalysed by glutamate decarboxylase: CPI83_12575.
Taurine <=> L-Cysteate. L-Cysteate <=> Taurine + CO2 (R01682, EC 4.1.1.15). Catalysed by glutamate decarboxylase: CPI83_12575.
Phosphoenolpyruvate <=> Pyruvate. Nucleoside triphosphate + Pyruvate <=> NDP + Phosphoenolpyruvate (R02320, EC 2.7.1.40). Catalysed by pyruvate kinase: pyk.
Phosphoenolpyruvate <=> Enolpyruvoyl-2-diphospho-5'-guanosine. Phosphoenolpyruvate + GTP <=> Enolpyruvoyl-2-diphospho-5'-guanosine + Diphosphate (R12646, EC 2.7.7.105). Catalysed by 2-phospho-L-lactate/phosphoenolpyruvate guanylyltransferase: cofC.
Enolpyruvoyl-2-diphospho-5'-guanosine <=> Dehydro coenzyme F420-0. Enolpyruvoyl-2-diphospho-5'-guanosine + 7,8-Didemethyl-8-hydroxy-5-deazariboflavin <=> GMP + Dehydro coenzyme F420-0 (R12648, EC 2.7.8.28). Catalysed by LPPG:FO 2-phospho-L-lactate transferase: CPI83_18540.
Dehydro coenzyme F420-0 <=> Coenzyme F420-0. Coenzyme F420-0 + FMN <=> Dehydro coenzyme F420-0 + Reduced FMN (R12720, EC 1.3.8.17). Catalysed by dehydro coenzyme F420 reductase / coenzyme F420-0:L-glutamate ligase / coenzyme F420-1:gamma-L-glutamate ligase: CPI83_18545.
Oxaloacetate <=> L-Aspartate. L-Aspartate + H2O + Oxygen <=> Oxaloacetate + Ammonia + Hydrogen peroxide (R00357, EC 1.4.3.16). Catalysed by L-aspartate oxidase: CPI83_12860.
2-Oxoglutarate <=> Succinyl-CoA. 2-Oxoglutarate + CoA + NAD+ <=> Succinyl-CoA + CO2 + NADH + H+ (R08549, EC 1.2.1.105). Catalysed by dihydrolipoyl dehydrogenase: lpdA; multifunctional 2-oxoglutarate metabolism enzyme: kgd.
D-Glutamate <=> D-Glutamine. D-Glutamine + H2O <=> D-Glutamate + Ammonia (R01579, EC 3.5.1.2). Catalysed by glutaminase: glsA; phosphoribosylformylglycinamidine synthase subunit PurQ / glutaminase: CPI83_24010.
(3S)-Citramalyl-CoA <=> (S)-2-Methylmalate. Succinyl-CoA + (S)-2-Methylmalate <=> Succinate + (3S)-Citramalyl-CoA (R03154, EC 2.8.3.22). Catalysed by itaconate CoA-transferase: CPI83_04295.
Lanosterol <=> 4,4-Dimethyl-5alpha-cholesta-8,14,24-trien-3beta-ol. Lanosterol + 6 Reduced ferredoxin + 6 H+ + 3 Oxygen <=> 4,4-Dimethyl-5alpha-cholesta-8,14,24-trien-3beta-ol + Formate + 6 Oxidized ferredoxin + 4 H2O (R12323, EC 1.14.15.36). Catalysed by sterol 14alpha-demethylase: CPI83_13190.
Succinate semialdehyde <=> 2,4-Dihydroxyhept-2-enedioate. Succinate semialdehyde + Pyruvate <=> 2,4-Dihydroxyhept-2-enedioate (R01647, EC 4.1.2.52). Catalysed by 4-hydroxy-2-oxoheptanedioate aldolase: CPI83_23925, CPI83_26285.
2-Hydroxy-2,4-pentadienoate <=> 2-Hydroxy-6-oxonona-2,4-diene-1,9-dioate. 2-Hydroxy-2,4-pentadienoate + Succinate <=> 2-Hydroxy-6-oxonona-2,4-diene-1,9-dioate + H2O (R02603, EC 3.7.1.14). Catalysed by 2-hydroxy-6-oxonona-2,4-dienedioate hydrolase: CPI83_27220, CPI83_27250.
2-Methylpropanoyl-CoA <=> 2-Methylprop-2-enoyl-CoA. 2-Methylpropanoyl-CoA + Acceptor <=> 2-Methylprop-2-enoyl-CoA + Reduced acceptor (R02661, EC 1.3.8.5, 1.3.8.7). Catalysed by acyl-CoA dehydrogenase: CPI83_02765, CPI83_04135, CPI83_05185, CPI83_05675, CPI83_08715, CPI83_16790, CPI83_18085, CPI83_20405, CPI83_26765, CPI83_27855; short-chain 2-methylacyl-CoA dehydrogenase: CPI83_20015.
2-Methylprop-2-enoyl-CoA <=> (S)-3-Hydroxyisobutyryl-CoA. 2-Methylprop-2-enoyl-CoA + H2O <=> (S)-3-Hydroxyisobutyryl-CoA (R04224, EC 4.2.1.17). Catalysed by enoyl-CoA hydratase: CPI83_10435, CPI83_17745; 3-hydroxyacyl-CoA dehydrogenase / enoyl-CoA hydratase / 3-hydroxybutyryl-CoA epimerase: CPI83_26950.
(S)-3-Hydroxyisobutyrate <=> (S)-Methylmalonate semialdehyde. (S)-3-Hydroxyisobutyrate + NAD+ <=> (S)-Methylmalonate semialdehyde + NADH + H+ (R05066, EC 1.1.1.31). Catalysed by 3-hydroxyisobutyrate dehydrogenase: mmsB (CPI83_10430).
(S)-Methylmalonate semialdehyde <=> Propanoyl-CoA. (S)-Methylmalonate semialdehyde + CoA + NAD+ <=> Propanoyl-CoA + CO2 + NADH + H+ (R00935, EC 1.2.1.27). Catalysed by malonate-semialdehyde dehydrogenase (acetylating) / methylmalonate-semialdehyde dehydrogenase: mmsA.
(S)-Methylmalonate semialdehyde <=> Methylmalonate. (S)-Methylmalonate semialdehyde + NAD+ + H2O <=> Methylmalonate + NADH + H+ (R03869, EC 1.2.1.3). Catalysed by aldehyde dehydrogenase (NAD+): CPI83_13165, CPI83_23760, CPI83_26290.
(S)-Methylmalonate semialdehyde <=> L-3-Aminoisobutanoate. L-3-Aminoisobutanoate + 2-Oxoglutarate <=> (S)-Methylmalonate semialdehyde + L-Glutamate (R04188, EC 2.6.1.22). Catalysed by 4-aminobutyrate aminotransferase / (S)-3-amino-2-methylpropionate transaminase / 5-aminovalerate transaminase: gabT.
2-Methylpropanoyl-CoA <=> [Dihydrolipoyllysine-residue (2-methylpropanoyl)transferase] S-(2-methylpropanoyl)dihydrolipoyllysine. 2-Methylpropanoyl-CoA + Enzyme N6-(dihydrolipoyl)lysine <=> CoA + [Dihydrolipoyllysine-residue (2-methylpropanoyl)transferase] S-(2-methylpropanoyl)dihydrolipoyllysine (R02662, EC 2.3.1.168). Catalysed by 2-oxoisovalerate dehydrogenase E2 component (dihydrolipoyl transacylase): CPI83_00385, CPI83_10280.
D-Phenylalanine <=> Phenylpyruvate. D-Phenylalanine + H2O + Quinone <=> Phenylpyruvate + Ammonia + Hydroquinone (R01374, EC 1.4.5.1). Catalysed by D-amino-acid dehydrogenase: CPI83_21570.
Phenylpyruvate <=> 2-Hydroxyphenylacetate. Phenylpyruvate + Oxygen <=> 2-Hydroxyphenylacetate + CO2 (R01372, EC 1.13.11.27). Catalysed by 4-hydroxyphenylpyruvate dioxygenase: hppD.
2-Phenylacetamide <=> Phenylacetic acid. 2-Phenylacetamide + H2O <=> Phenylacetic acid + Ammonia (R02540, EC 3.5.1.4). Catalysed by amidase: CPI83_00560, CPI83_00695, CPI83_01630, CPI83_03100, CPI83_05335, CPI83_09020, CPI83_10885, CPI83_11580, amiE (CPI83_26440), CPI83_28155.
Phenylacetic acid <=> Phenylacetaldehyde. Phenylacetaldehyde + NAD+ + H2O <=> Phenylacetic acid + NADH + H+ (R02536, EC 1.2.1.39). Catalysed by phenylacetaldehyde dehydrogenase: CPI83_20075.
Maleylpyruvate <=> 3-Fumarylpyruvate (R03868, EC 5.2.1.4). Catalysed by maleylpyruvate isomerase: CPI83_18245.
L-Phenylalanine <=> 2-Phenylacetamide. L-Phenylalanine + Oxygen <=> 2-Phenylacetamide + CO2 (R00698, EC 1.11.1.21). Catalysed by catalase-peroxidase: katG (CPI83_23150).
4-Hydroxyphenylacetaldehyde <=> 4-Hydroxyphenylacetate. 4-Hydroxyphenylacetaldehyde + NAD+ + H2O <=> 4-Hydroxyphenylacetate + NADH + H+ (R02695, EC 1.2.1.39). Catalysed by phenylacetaldehyde dehydrogenase: CPI83_20075.
4-Hydroxyphenylacetate <=> 3,4-Dihydroxyphenylacetate. 4-Hydroxyphenylacetate + Oxygen + NADH + H+ <=> 3,4-Dihydroxyphenylacetate + NAD+ + H2O (R02698, EC 1.14.14.9). Catalysed by 4-hydroxyphenylacetate 3-monooxygenase: CPI83_03125.
Mandelonitrile <=> Prunasin. Prunasin + H2O <=> Mandelonitrile + D-Glucose (R02558, EC 3.2.1.21). Catalysed by beta-glucosidase: CPI83_11180; beta-glucosidase: CPI83_12990, CPI83_15605.
Prunasin <=> Amygdalin. Prunasin + D-Glucose <=> Amygdalin + H2O (R02985, EC 3.2.1.21). Catalysed by beta-glucosidase: CPI83_11180; beta-glucosidase: CPI83_12990, CPI83_15605.
Quercetin <=> Isoquercitrin. Isoquercitrin + H2O <=> Quercetin + beta-D-Glucose (R13065, EC 3.2.1.21). Catalysed by beta-glucosidase: CPI83_11180; beta-glucosidase: CPI83_12990, CPI83_15605.
4-Coumaryl alcohol <=> p-Hydroxyphenyl lignin (R04007, EC 1.11.1.21). Catalysed by catalase-peroxidase: katG.
Coniferyl alcohol <=> Guaiacyl lignin (R02596, EC 1.11.1.21). Catalysed by catalase-peroxidase: katG.
Sinapyl alcohol <=> Syringyl lignin (R03919, EC 1.11.1.21). Catalysed by catalase-peroxidase: katG.
Itaconate <=> Itaconyl-CoA. ATP + Itaconate + CoA <=> ADP + Orthophosphate + Itaconyl-CoA (R02404, EC 6.2.1.5). Catalysed by succinyl-CoA synthetase alpha subunit: CPI83_08095; succinyl-CoA synthetase beta subunit: CPI83_08090.
Itaconate <=> Itaconyl-CoA. Succinyl-CoA + Itaconate <=> Succinate + Itaconyl-CoA (R02407, EC 2.8.3.-). Catalysed by itaconate CoA-transferase: CPI83_04295.
2-Aminomuconate <=> gamma-Oxalocrotonate. 2-Aminomuconate + H2O <=> gamma-Oxalocrotonate + Ammonia (R03887, EC 3.5.99.5). Catalysed by 2-aminomuconate deaminase: CPI83_26540.
2-Deoxy-5-keto-D-gluconic acid 6-phosphate <=> 2-Deoxy-5-keto-D-gluconic acid. 2-Deoxy-5-keto-D-gluconic acid + ATP <=> 2-Deoxy-5-keto-D-gluconic acid 6-phosphate + ADP (R05661, EC 2.7.1.92). Catalysed by 5-dehydro-2-deoxygluconokinase: iolC (CPI83_19115).
D-Fructose 6-phosphate <=> D-Fructose 1,6-bisphosphate. Diphosphate + D-Fructose 6-phosphate <=> Orthophosphate + D-Fructose 1,6-bisphosphate (R00764, EC 2.7.1.90). Catalysed by ATP-dependent phosphofructokinase / diphosphate-dependent phosphofructokinase: CPI83_17620.
GTP <=> GMP. GTP + H2O <=> GMP + Diphosphate (R00426, EC 3.6.1.9). Catalysed by nucleoside triphosphate diphosphatase: CPI83_08740.
GTP <=> Guanosine 3'-diphosphate 5'-triphosphate. ATP + GTP <=> AMP + Guanosine 3'-diphosphate 5'-triphosphate (R00429, EC 2.7.6.5). Catalysed by GTP diphosphokinase / guanosine-3',5'-bis(diphosphate) 3'-diphosphatase: CPI83_15415; GTP pyrophosphokinase: CPI83_20035.
Guanosine 3'-diphosphate 5'-triphosphate <=> Guanosine 3',5'-bis(diphosphate). Guanosine 3'-diphosphate 5'-triphosphate + H2O <=> Guanosine 3',5'-bis(diphosphate) + Orthophosphate (R03409, EC 3.6.1.11, 3.6.1.40). Catalysed by exopolyphosphatase / guanosine-5'-triphosphate,3'-diphosphate pyrophosphatase: CPI83_08835, CPI83_21060.
Guanosine 3',5'-bis(diphosphate) <=> GDP. Guanosine 3',5'-bis(diphosphate) + H2O <=> GDP + Diphosphate (R00336, EC 3.1.7.2). Catalysed by GTP diphosphokinase / guanosine-3',5'-bis(diphosphate) 3'-diphosphatase: CPI83_15415.
GDP <=> GTP. GTP + Pyruvate <=> GDP + Phosphoenolpyruvate (R00430, EC 2.7.1.40). Catalysed by pyruvate kinase: pyk.
GTP <=> 3',5'-Cyclic GMP. GTP <=> 3',5'-Cyclic GMP + Diphosphate (R00434, EC 4.6.1.1). Catalysed by adenylate cyclase: CPI83_05030, CPI83_21755, CPI83_23870.
Guanosine <=> Guanine. Guanosine + H2O <=> Guanine + D-Ribose (R01677, EC 3.2.2.1). Catalysed by purine nucleosidase: CPI83_14605.
Guanine <=> GMP. GMP + Diphosphate <=> Guanine + 5-Phospho-alpha-D-ribose 1-diphosphate (R01229, EC 2.4.2.8). Catalysed by hypoxanthine phosphoribosyltransferase: hpt (CPI83_25750).
Xanthosine <=> Xanthine. Xanthosine + H2O <=> Xanthine + D-Ribose (R02143, EC 3.2.2.1). Catalysed by purine nucleosidase: CPI83_14605.
Xanthine <=> Xanthosine 5'-phosphate. Xanthosine 5'-phosphate + Diphosphate <=> Xanthine + 5-Phospho-alpha-D-ribose 1-diphosphate (R02142, EC 2.4.2.8). Catalysed by hypoxanthine phosphoribosyltransferase: hpt.
Xanthosine 5'-phosphate <=> Xanthosine. Xanthosine 5'-phosphate + H2O <=> Xanthosine + Orthophosphate (R02719, EC 3.1.3.5). Catalysed by 5'-nucleotidase: CPI83_22035, CPI83_27430; 5'-nucleotidase: CPI83_21925.
Xanthosine <=> Xanthine. Xanthosine + Orthophosphate <=> Xanthine + alpha-D-Ribose 1-phosphate (R02297, EC 2.4.2.1). Catalysed by purine-nucleoside phosphorylase: CPI83_18940.
dGTP <=> dGMP. dGTP + H2O <=> dGMP + Diphosphate (R01855, EC 3.6.1.-). Catalysed by XTP/dITP diphosphohydrolase: rdgB (CPI83_10815).
dGTP <=> Deoxyguanosine. dGTP + H2O <=> Deoxyguanosine + Triphosphate (R01856, EC 3.1.5.1). Catalysed by dGTPase: CPI83_11720.
Deoxyguanosine <=> dGMP. dGMP + H2O <=> Deoxyguanosine + Orthophosphate (R01968, EC 3.1.3.5). Catalysed by 5'-nucleotidase: CPI83_22035, CPI83_27430; 5'-nucleotidase: CPI83_21925.
Deoxyguanosine <=> Guanine. Deoxyguanosine + Orthophosphate <=> Guanine + 2-Deoxy-D-ribose 1-phosphate (R01969, EC 2.4.2.1). Catalysed by purine-nucleoside phosphorylase: CPI83_18940.
Dihydrofolate <=> Folate. Dihydrofolate + NAD+ <=> Folate + NADH + H+ (R02235, EC 1.5.1.3). Catalysed by dihydrofolate reductase: CPI83_07925.
Folate <=> Tetrahydrofolate. Tetrahydrofolate + 2 NAD+ <=> Folate + 2 NADH + 2 H+ (R00937, EC 1.5.1.3). Catalysed by dihydrofolate reductase: CPI83_07925.
Tetrahydrofolate <=> 10-Formyltetrahydrofolate. 10-Formyltetrahydrofolate + H2O <=> Formate + Tetrahydrofolate (R00944, EC 3.5.1.10). Catalysed by formyltetrahydrofolate deformylase: purU (CPI83_21215).
Folinic acid <=> 5,10-Methenyltetrahydrofolate. ATP + Folinic acid + H+ <=> ADP + Orthophosphate + 5,10-Methenyltetrahydrofolate (R02301, EC 6.3.3.2). Catalysed by 5-formyltetrahydrofolate cyclo-ligase: CPI83_08280.
Tetrahydrofolate <=> 10-Formyltetrahydrofolate. L-Methionyl-tRNA + 10-Formyltetrahydrofolate <=> Tetrahydrofolate + N-Formylmethionyl-tRNA (R03940, EC 2.1.2.9). Catalysed by methionyl-tRNA formyltransferase: CPI83_14985, CPI83_24390.
Tetrahydrofolate <=> 5,10-Methenyltetrahydrofolate. 5'-Phosphoribosylglycinamide + 5,10-Methenyltetrahydrofolate + H2O <=> 5'-Phosphoribosyl-N-formylglycinamide + Tetrahydrofolate (R04326, EC 2.1.2.2). Catalysed by phosphoribosylglycinamide formyltransferase 1: CPI83_08115.
Folate <=> Tetrahydrofolate. Tetrahydrofolate + 2 NADP+ <=> Folate + 2 NADPH + 2 H+ (R00940, EC 1.5.1.3). Catalysed by dihydrofolate reductase: CPI83_07925.
Dihydrofolate <=> Folate. Dihydrofolate + NADP+ <=> Folate + NADPH + H+ (R02236, EC 1.5.1.3). Catalysed by dihydrofolate reductase: CPI83_07925.
L-Methionine <=> Methanethiol. O-Acetyl-L-homoserine + Methanethiol <=> L-Methionine + Acetate (R00651, EC 2.5.1.49). Catalysed by O-acetylhomoserine (thiol)-lyase: CPI83_04515, CPI83_19200.
Thiosulfate <=> Sulfite. Thiosulfate + Cyanide ion <=> Sulfite + Thiocyanate (R01931, EC 2.8.1.1). Catalysed by thiosulfate/3-mercaptopyruvate sulfurtransferase: CPI83_06175, CPI83_10320, CPI83_12050, CPI83_18685, CPI83_23070.
Adenylyl sulfate <=> P1,P4-Bis(5'-adenosyl)tetraphosphate. Adenylyl sulfate + ATP <=> Sulfate + P1,P4-Bis(5'-adenosyl)tetraphosphate (R01618, EC 2.7.7.53). Catalysed by ATP adenylyltransferase: CPI83_15555.
AMP <=> Adenosine. ATP + Adenosine <=> ADP + AMP (R00185, EC 2.7.1.20). Catalysed by adenosine kinase: CPI83_12250.
Adenosine <=> Adenine. Adenosine + H2O <=> Adenine + D-Ribose (R01245, EC 3.2.2.1). Catalysed by purine nucleosidase: CPI83_14605.
Adenosine <=> Adenine. Adenosine + Orthophosphate <=> Adenine + alpha-D-Ribose 1-phosphate (R01561, EC 2.4.2.1). Catalysed by purine-nucleoside phosphorylase: CPI83_18940; purine-nucleoside/S-methyl-5'-thioadenosine phosphorylase / adenosine deaminase: CPI83_12520.
AMP <=> Adenine. AMP + Diphosphate <=> Adenine + 5-Phospho-alpha-D-ribose 1-diphosphate (R00190, EC 2.4.2.7). Catalysed by adenine phosphoribosyltransferase: CPI83_15420.
P1,P4-Bis(5'-adenosyl)tetraphosphate <=> ADP. ADP + ATP <=> Orthophosphate + P1,P4-Bis(5'-adenosyl)tetraphosphate (R00126, EC 2.7.7.53). Catalysed by ATP adenylyltransferase: CPI83_15555.
ATP <=> AMP. ATP + H2O <=> AMP + Diphosphate (R00087, EC 3.6.1.9). Catalysed by nucleoside triphosphate diphosphatase: CPI83_08740.
ATP <=> 3',5'-Cyclic AMP. ATP <=> 3',5'-Cyclic AMP + Diphosphate (R00089, EC 4.6.1.1). Catalysed by adenylate cyclase: CPI83_05030, CPI83_21755, CPI83_23870.
3',5'-Cyclic AMP <=> AMP. 3',5'-Cyclic AMP + H2O <=> AMP (R00191, EC 3.1.4.53). Catalysed by 3',5'-cyclic-AMP phosphodiesterase: CPI83_01400, CPI83_09945.
dATP <=> dADP. dATP + Pyruvate <=> dADP + Phosphoenolpyruvate (R01138, EC 2.7.1.40). Catalysed by pyruvate kinase: pyk.
dADP <=> dAMP. ATP + dAMP <=> ADP + dADP (R01547, EC 2.7.4.3). Catalysed by adenylate kinase: CPI83_19805.
dAMP <=> Deoxyadenosine. dAMP + H2O <=> Deoxyadenosine + Orthophosphate (R02088, EC 3.1.3.5). Catalysed by 5'-nucleotidase: CPI83_22035, CPI83_27430; 5'-nucleotidase: CPI83_21925.
Deoxyadenosine <=> Deoxyinosine. Deoxyadenosine + H2O <=> Deoxyinosine + Ammonia (R02556, EC 3.5.4.4). Catalysed by adenosine deaminase: CPI83_18980.
Deoxyadenosine <=> Adenine. Deoxyadenosine + Orthophosphate <=> Adenine + 2-Deoxy-D-ribose 1-phosphate (R02557, EC 2.4.2.1). Catalysed by purine-nucleoside phosphorylase: CPI83_18940.
Dimethyl sulfone <=> Methanesulfonic acid. Dimethyl sulfone + 2 Reduced FMN + 2 Oxygen <=> Methanesulfonic acid + Formaldehyde + 2 FMN + 2 H2O (R10203, EC 1.14.14.35). Catalysed by dimethylsulfone monooxygenase: sfnG (CPI83_02640).
Methanesulfonic acid <=> Sulfite. Methanesulfonic acid + Reduced FMN + Oxygen <=> FMN + Sulfite + H2O + Formaldehyde (R10206, EC 1.14.14.34, 1.14.14.5). Catalysed by FMN reductase: msuE (CPI83_05860); alkanesulfonate monooxygenase: CPI83_00870, CPI83_00875, CPI83_03575, CPI83_12060.
Cob(I)yrinate a,c diamide <=> Adenosyl cobyrinate a,c diamide. Cob(I)yrinate a,c diamide + ATP <=> Adenosyl cobyrinate a,c diamide + Triphosphate (R05220, EC 2.5.1.17). Catalysed by cob(I)alamin adenosyltransferase: CPI83_10680; cob(I)alamin adenosyltransferase: cobO.
1-(5'-Phosphoribosyl)-5-amino-4-imidazolecarboxamide <=> 5-Amino-4-imidazolecarboxyamide. 1-(5'-Phosphoribosyl)-5-amino-4-imidazolecarboxamide + Diphosphate <=> 5-Amino-4-imidazolecarboxyamide + 5-Phospho-alpha-D-ribose 1-diphosphate (R04378, EC 2.4.2.7). Catalysed by adenine phosphoribosyltransferase: CPI83_15420.
Inosine <=> Hypoxanthine. Inosine + H2O <=> Hypoxanthine + D-Ribose (R01770, EC 3.2.2.1). Catalysed by purine nucleosidase: CPI83_14605.
Hypoxanthine <=> Adenine. Adenine + H2O <=> Hypoxanthine + Ammonia (R01244, EC 3.5.4.2). Catalysed by adenine deaminase: CPI83_09720.
Hypoxanthine <=> Deoxyinosine. Deoxyinosine + Orthophosphate <=> Hypoxanthine + 2-Deoxy-D-ribose 1-phosphate (R02748, EC 2.4.2.1). Catalysed by purine-nucleoside phosphorylase: CPI83_18940.
IMP <=> Hypoxanthine. IMP + Diphosphate <=> Hypoxanthine + 5-Phospho-alpha-D-ribose 1-diphosphate (R01132, EC 2.4.2.8). Catalysed by hypoxanthine phosphoribosyltransferase: hpt.
IMP <=> GMP. IMP + Ammonia + NADP+ <=> GMP + NADPH + H+ (R01134, EC 1.7.1.7). Catalysed by GMP reductase: CPI83_14575.
Dimethylallyl diphosphate <=> tRNA containing 6-isopentenyladenosine. Dimethylallyl diphosphate + tRNA adenine <=> Diphosphate + tRNA containing 6-isopentenyladenosine (R01122, EC 2.5.1.75). Catalysed by tRNA dimethylallyltransferase: CPI83_16095.
3-Methyl-2-oxobutanoic acid <=> L-Valine. L-Valine + Pyruvate <=> 3-Methyl-2-oxobutanoic acid + L-Alanine (R01215, EC 2.6.1.66). Catalysed by alanine-synthesizing transaminase: CPI83_22520, CPI83_24005.
3-Methyl-2-oxobutanoic acid <=> L-Valine. L-Valine + H2O + NAD+ <=> 3-Methyl-2-oxobutanoic acid + Ammonia + NADH + H+ (R01434, EC 1.4.1.23, 1.4.1.9). Catalysed by leucine dehydrogenase: CPI83_00395; valine dehydrogenase (NAD+): CPI83_10165.
3-Methyl-2-oxobutanoic acid <=> [Dihydrolipoyllysine-residue (2-methylpropanoyl)transferase] S-(2-methylpropanoyl)dihydrolipoyllysine. 3-Methyl-2-oxobutanoic acid + Enzyme N6-(lipoyl)lysine <=> [Dihydrolipoyllysine-residue (2-methylpropanoyl)transferase] S-(2-methylpropanoyl)dihydrolipoyllysine + CO2 (R01701, EC 1.2.4.4). Catalysed by 2-oxoisovalerate dehydrogenase E1 component subunit alpha: pdhA; 2-oxoisovalerate dehydrogenase E1 component subunit beta: CPI83_00380, CPI83_10285.
2-Oxobutanoate <=> 2-(alpha-Hydroxypropyl)thiamine diphosphate. 2-Oxobutanoate + Thiamin diphosphate <=> 2-(alpha-Hydroxypropyl)thiamine diphosphate + CO2 (R10996, EC 1.2.4.4). Catalysed by 2-oxoisovalerate dehydrogenase E1 component subunit alpha: pdhA; 2-oxoisovalerate dehydrogenase E1 component subunit beta: CPI83_00380, CPI83_10285.
2-(alpha-Hydroxypropyl)thiamine diphosphate <=> Enzyme N6-(S-propyldihydrolipoyl)lysine. 2-(alpha-Hydroxypropyl)thiamine diphosphate + Enzyme N6-(lipoyl)lysine <=> Enzyme N6-(S-propyldihydrolipoyl)lysine + Thiamin diphosphate (R10997, EC 1.2.4.4). Catalysed by 2-oxoisovalerate dehydrogenase E1 component subunit alpha: pdhA; 2-oxoisovalerate dehydrogenase E1 component subunit beta: CPI83_00380, CPI83_10285.
(S)-3-Methyl-2-oxopentanoic acid <=> L-Isoleucine. L-Isoleucine + NAD+ + H2O <=> (S)-3-Methyl-2-oxopentanoic acid + Ammonia + NADH + H+ (R02196, EC 1.4.1.9). Catalysed by leucine dehydrogenase: CPI83_00395.
(S)-3-Methyl-2-oxopentanoic acid <=> [Dihydrolipoyllysine-residue (2-methylpropanoyl)transferase] S-(2-methylbutanoyl)dihydrolipoyllysine. (S)-3-Methyl-2-oxopentanoic acid + Enzyme N6-(lipoyl)lysine <=> [Dihydrolipoyllysine-residue (2-methylpropanoyl)transferase] S-(2-methylbutanoyl)dihydrolipoyllysine + CO2 (R04225, EC 1.2.4.4). Catalysed by 2-oxoisovalerate dehydrogenase E1 component subunit alpha: pdhA; 2-oxoisovalerate dehydrogenase E1 component subunit beta: CPI83_00380, CPI83_10285.
(S)-2-Methylbutanoyl-CoA <=> [Dihydrolipoyllysine-residue (2-methylpropanoyl)transferase] S-(2-methylbutanoyl)dihydrolipoyllysine. (S)-2-Methylbutanoyl-CoA + Enzyme N6-(dihydrolipoyl)lysine <=> CoA + [Dihydrolipoyllysine-residue (2-methylpropanoyl)transferase] S-(2-methylbutanoyl)dihydrolipoyllysine (R03174, EC 2.3.1.168). Catalysed by 2-oxoisovalerate dehydrogenase E2 component (dihydrolipoyl transacylase): CPI83_00385, CPI83_10280.
D-Fructose <=> D-Fructose 6-phosphate. ATP + D-Fructose <=> ADP + D-Fructose 6-phosphate (R00760, EC 2.7.1.4). Catalysed by fructokinase: CPI83_11825.
D-Fructose 1-phosphate <=> Glycerone phosphate. D-Fructose 1-phosphate <=> Glycerone phosphate + D-Glyceraldehyde (R02568, EC 4.1.2.13). Catalysed by fructose-bisphosphate aldolase, class II: CPI83_22120.
D-Fructose 1-phosphate <=> D-Fructose 1,6-bisphosphate. ATP + D-Fructose 1-phosphate <=> ADP + D-Fructose 1,6-bisphosphate (R13203, EC 2.7.1.56). Catalysed by 1-phosphofructokinase: CPI83_16055.
D-Fructose <=> D-Fructose 1-phosphate. Protein N(pi)-phospho-L-histidine + D-Fructose <=> Protein histidine + D-Fructose 1-phosphate (R03232, EC 2.7.1.202). Catalysed by fructose PTS system EIIBC or EIIC component: CPI83_16060.
alpha-D-Glucose <=> beta-D-Glucose (R01602, EC 5.1.3.3). Catalysed by aldose 1-epimerase: CPI83_07205.
beta-D-Glucose <=> beta-D-Glucose 6-phosphate. ATP + beta-D-Glucose <=> ADP + beta-D-Glucose 6-phosphate (R01600, EC 2.7.1.2). Catalysed by glucokinase: CPI83_12365, CPI83_23745, CPI83_24505.
beta-D-Glucose <=> beta-D-Glucose 6-phosphate. Polyphosphate + beta-D-Glucose <=> Polyphosphate + beta-D-Glucose 6-phosphate (R02187, EC 2.7.1.63). Catalysed by polyphosphate glucokinase: CPI83_15825.
alpha-D-Glucose 6-phosphate <=> alpha-D-Glucose. Protein N(pi)-phospho-L-histidine + D-Glucose <=> Protein histidine + alpha-D-Glucose 6-phosphate (R02738, EC 2.7.1.199). Catalysed by sugar PTS system EIIA component: CPI83_10375.
CTP <=> CMP. CTP + H2O <=> CMP + Diphosphate (R00515, EC 3.6.1.9). Catalysed by nucleoside triphosphate diphosphatase: CPI83_08740.
CMP <=> Cytidine. CMP + H2O <=> Cytidine + Orthophosphate (R00511, EC 3.1.3.5). Catalysed by 5'-nucleotidase: CPI83_22035, CPI83_27430; 5'-nucleotidase: CPI83_21925.
Cytidine <=> Uridine. Cytidine + H2O <=> Uridine + Ammonia (R01878, EC 3.5.4.5). Catalysed by cytidine deaminase: CPI83_18990.
Uracil <=> Cytosine. Cytosine + H2O <=> Uracil + Ammonia (R00974, EC 3.5.4.1). Catalysed by cytosine/creatinine deaminase: CPI83_03735.
Barbiturate <=> 3-Oxo-3-ureidopropanoate. Barbiturate + H2O <=> 3-Oxo-3-ureidopropanoate (R02139, EC 3.5.2.1). Catalysed by barbiturase: CPI83_00760.
3-Oxo-3-ureidopropanoate <=> Malonate. 3-Oxo-3-ureidopropanoate + H2O <=> Malonate + Urea (R07629, EC 3.5.1.95). Catalysed by ureidomalonase: CPI83_00765.
CMP <=> Cytidine. ATP + Cytidine <=> ADP + CMP (R00513, EC 2.7.1.48). Catalysed by uridine kinase: CPI83_22335.
CMP <=> Cytidine. UTP + Cytidine <=> UDP + CMP (R00516). Catalysed by uridine kinase: CPI83_22335.
CMP <=> Cytidine. GTP + Cytidine <=> GDP + CMP (R00517, EC 2.7.1.48). Catalysed by uridine kinase: CPI83_22335.
CMP <=> Cytidine. dATP + Cytidine <=> dADP + CMP (R01548). Catalysed by uridine kinase: CPI83_22335.
CMP <=> Cytidine. dGTP + Cytidine <=> dGDP + CMP (R02091). Catalysed by uridine kinase: CPI83_22335.
CMP <=> Cytidine. dCTP + Cytidine <=> dCDP + CMP (R02371). Catalysed by uridine kinase: CPI83_22335.
CMP <=> Cytidine. dUTP + Cytidine <=> dUDP + CMP (R02372). Catalysed by uridine kinase: CPI83_22335.
CDP <=> CMP. ATP + CMP <=> ADP + CDP (R00512, EC 2.7.4.25). Catalysed by CMP/dCMP kinase: CPI83_13765.
dCTP <=> dUTP. dCTP + H2O <=> dUTP + Ammonia (R02325, EC 3.5.4.13). Catalysed by dCTP deaminase: CPI83_22930.
dUDP <=> dUMP. ATP + dUMP <=> ADP + dUDP (R02098, EC 2.7.4.9). Catalysed by dTMP kinase: CPI83_18470.
(S)-5-Amino-3-oxohexanoic acid <=> L-3-Aminobutyryl-CoA. (S)-5-Amino-3-oxohexanoic acid + Acetyl-CoA <=> L-3-Aminobutyryl-CoA + Acetoacetate (R10564, EC 2.3.1.247). Catalysed by 3-keto-5-aminohexanoate cleavage enzyme: CPI83_04595.
L-Serine <=> Dehydroalanine. L-Serine <=> Dehydroalanine + H2O (R00590, EC 4.3.1.17). Catalysed by L-serine dehydratase: CPI83_17035.
L-Serine <=> L-Cysteine. L-Serine + Hydrogen sulfide <=> L-Cysteine + H2O (R00891, EC 4.2.1.22). Catalysed by cystathionine beta-synthase: CPI83_08940.
L-Serine <=> 5,10-Methylenetetrahydromethanopterin. L-Serine + 5,6,7,8-Tetrahydromethanopterin <=> 5,10-Methylenetetrahydromethanopterin + Glycine + H2O (R09099, EC 2.1.2.1). Catalysed by glycine hydroxymethyltransferase: CPI83_09015, CPI83_10620.

This pathway is Metabolic pathways - Rhodococcus sp. H-CA8f.
KEGG pathway rhoh01100
